A KEGG organism pathway
Organism: Streptomyces hygroscopicus subsp. jinggangensis 5008 (Prokaryotes > Bacteria > Actinomycetota > Streptomyces)
The steps and any description are KEGG's general ones. This genome's genes are matched to them by orthology.

## Reaction sequence 1 (genes listed for only part of it)
1. Tetrahydrofolate <=> 5,10-Methylenetetrahydrofolate. 5,10-Methylenetetrahydrofolate + Glycine + H2O <=> Tetrahydrofolate + L-Serine (R00945, EC 2.1.2.1). Catalysed by glycine hydroxymethyltransferase: SHJG_5966, SHJG_6445, SHJG_6559, SHJG_1843.
2. 5,10-Methylenetetrahydrofolate <=> 5,10-Methenyltetrahydrofolate. 5,10-Methylenetetrahydrofolate + NADP+ <=> 5,10-Methenyltetrahydrofolate + NADPH (R01220, EC 1.5.1.5). Catalysed by methylenetetrahydrofolate dehydrogenase (NADP+) / methenyltetrahydrofolate cyclohydrolase: SHJG_5945, SHJG_8157.
3. 5,10-Methenyltetrahydrofolate <=> 10-Formyltetrahydrofolate. 5,10-Methenyltetrahydrofolate + H2O <=> 10-Formyltetrahydrofolate + H+ (R01655, EC 3.5.4.9). Catalysed by methylenetetrahydrofolate dehydrogenase (NADP+) / methenyltetrahydrofolate cyclohydrolase: SHJG_5945, SHJG_8157.
4. 10-Formyltetrahydrofolate <=> Tetrahydrofolate. Reaction R00943. No gene is listed for this step.

## Further reactions
  5-Methyltetrahydrofolate <=> Tetrahydrofolate. 5-Methyltetrahydrofolate + L-Homocysteine <=> Tetrahydrofolate + L-Methionine (R00946, EC 2.1.1.13). Catalysed by 5-methyltetrahydrofolate--homocysteine methyltransferase: SHJG_3096.
  Tetrahydrofolate <=> 5,10-Methylenetetrahydrofolate. [Protein]-S8-aminomethyldihydrolipoyllysine + Tetrahydrofolate <=> Dihydrolipoylprotein + 5,10-Methylenetetrahydrofolate + Ammonia (R04125, EC 2.1.2.10). Catalysed by glycine cleavage system T protein (aminomethyltransferase): SHJG_6561.
  5,10-Methylenetetrahydrofolate <=> Tetrahydrofolate. 5,10-Methylenetetrahydrofolate + dUMP + NADPH + H+ <=> Tetrahydrofolate + dTMP + NADP+ (R06613, EC 2.1.1.148). Catalysed by thymidylate synthase (FAD): SHJG_6830.
  5,10-Methylenetetrahydrofolate => 5-Methyltetrahydrofolate. 5-Methyltetrahydrofolate + NAD+ <=> 5,10-Methylenetetrahydrofolate + NADH + H+ (R07168, EC 1.5.1.54). Catalysed by methylenetetrahydrofolate reductase (NADH): SHJG_3586, SHJG_7418.
  5,10-Methenyltetrahydrofolate => Folinic acid. Folinic acid <=> 5,10-Methenyltetrahydrofolate + H2O (R02300, EC 2.1.2.10). Catalysed by glycine cleavage system T protein (aminomethyltransferase): SHJG_6561.
  Folinic acid => 5,10-Methenyltetrahydrofolate. ATP + Folinic acid + H+ <=> ADP + Orthophosphate + 5,10-Methenyltetrahydrofolate (R02301, EC 6.3.3.2). Catalysed by 5-formyltetrahydrofolate cyclo-ligase: SHJG_4653.
  5,10-Methenyltetrahydrofolate => Tetrahydrofolate. 5'-Phosphoribosylglycinamide + 5,10-Methenyltetrahydrofolate + H2O <=> 5'-Phosphoribosyl-N-formylglycinamide + Tetrahydrofolate (R04326, EC 2.1.2.2). Catalysed by phosphoribosylglycinamide formyltransferase 1: SHJG_5915.
  10-Formyltetrahydrofolate => Tetrahydrofolate. 10-Formyltetrahydrofolate + H2O <=> Formate + Tetrahydrofolate (R00944, EC 3.5.1.10). Catalysed by formyltetrahydrofolate deformylase: SHJG_4742.
  10-Formyltetrahydrofolate => Tetrahydrofolate. L-Methionyl-tRNA + 10-Formyltetrahydrofolate <=> Tetrahydrofolate + N-Formylmethionyl-tRNA (R03940, EC 2.1.2.9). Catalysed by methionyl-tRNA formyltransferase: SHJG_2898.
  10-Formyltetrahydrofolate <=> Tetrahydrofolate. 10-Formyltetrahydrofolate + 5'-Phosphoribosylglycinamide <=> Tetrahydrofolate + 5'-Phosphoribosyl-N-formylglycinamide (R04325, EC 2.1.2.2). Catalysed by phosphoribosylglycinamide formyltransferase 1: SHJG_5915.
  10-Formyltetrahydrofolate <=> Tetrahydrofolate. 10-Formyltetrahydrofolate + 1-(5'-Phosphoribosyl)-5-amino-4-imidazolecarboxamide <=> Tetrahydrofolate + 1-(5'-Phosphoribosyl)-5-formamido-4-imidazolecarboxamide (R04560, EC 2.1.2.3). Catalysed by phosphoribosylaminoimidazolecarboxamide formyltransferase / IMP cyclohydrolase: SHJG_5916.

The pathway described above: One carbon pool by folate - Streptomyces hygroscopicus subsp. jinggangensis 5008
KEGG pathway shy00670
Class: Metabolism > Metabolism of cofactors and vitamins

## Modules complete in this genome
  Methionine degradation (M00035)
  Cysteine biosynthesis, homocysteine + serine => cysteine (M00338)
  Betaine biosynthesis, choline => betaine (M00555)
  Glycine cleavage system (M00621)
